Ubiquinone synthesis in Homo sapiens
Subsystem of blankName (QuantitativeBiology/ai-hackathon-humangem), a genome-scale metabolic model of Homo sapiens. It holds 10 reactions and 3 genes.

1. 3- (4-Hydroxyphenyl-)Lactate Formation
   4-hydroxyphenylpyruvate + H+ + NADH → NAD+ + 4-hydroxyphenyllactate  (mitochondria)
   Evidence: PMID 11583838, 12232327

2. 4-Hydroxycinnamate Formation
   4-hydroxyphenyllactate → H2O + 4-coumarate  (mitochondria)
   Evidence: PMID 11583838, 12232327

3. P-Coumaroyl Coenzyme A Formation, EC 6.2.1.12
   ATP + CoA + 4-coumarate → AMP + PPi + 4-coumaroyl-CoA  (mitochondria)
   Evidence: PMID 11583838, 12232327

4. 4-Hydroxybenzoyl Coenzyme A Formation
   CoA + H2O + NAD+ + 4-coumaroyl-CoA → acetyl-CoA + H+ + NADH + 4-hydroxybenzoyl-CoA  (mitochondria)
   Evidence: PMID 11583838, 12232327

5. 4-Hydroxybenzoate Formation
   H2O + 4-hydroxybenzoyl-CoA → 4-hydroxybenzoate + CoA + H+  (mitochondria)
   Evidence: PMID 11583838, 12232327

6. Hydroxylation of 3-Decaprenyl-4-Hydroxybenzoate (NADH)
   3-decaprenyl-4-hydroxybenzoate + H+ + NADH + O2 → 3,4-dihydroxy-5-all-trans-decaprenylbenzoate + H2O + NAD+  (mitochondria)
   Evidence: PMID 11051212

7. Ubiquinone Biosynthesis Monooxgenase Coq6
   2-methoxy-6-(all-trans-decaprenyl)phenol + O2 → H2O + 2-Decaprenyl-6-Methoxy-1,4-Benzoquinone  (mitochondria)
   Genes: COQ6
   Evidence: PMID 11051212, 1965190, 7380842

8. Ubiquinone Biosynthesis Methyltransferase Coq5
   SAM + 2-Decaprenyl-6-Methoxy-1,4-Benzoquinone → H+ + SAH + 2-Decaprenyl-6-Methoxy-3-Methyl-1,4-Benzoquinone  (mitochondria)
   Evidence: PMID 10777520, 1965190, 7380842

9. Ubiquinone Biosynthesis Coq7, EC 3.1.1.1
   H+ + NADPH + O2 + 2-Decaprenyl-6-Methoxy-3-Methyl-1,4-Benzoquinone → H2O + NADP+ + 2-Decaprenyl-5-Hydroxy-6-Methoxy-3-Methyl-1,4-Benzoquinone  (mitochondria)
   Genes: COQ7
   Evidence: PMID 11051212, 1965190, 7380842

10. Methyltransferase Coq3
   SAM + 2-Decaprenyl-5-Hydroxy-6-Methoxy-3-Methyl-1,4-Benzoquinone → H+ + SAH + ubiquinone  (mitochondria)
   Genes: COQ3
   Evidence: PMID 10777520, 11051212, 1965190, 7380842

Genes: COQ3, COQ6, COQ7